Tyrosine metabolism in Salmonella enterica subsp enterica serovar Heidelberg str CFSAN00322
Subsystem of AGORA2 Salmonella enterica subsp enterica serovar Heidelberg str CFSAN00322, a genome-scale metabolic model of Salmonella enterica subsp enterica serovar Heidelberg str CFSAN00322, version 2.01. It holds 14 reactions and 15 genes.

reaction | equation | compartment | EC | gene rule | PMID
3-Hydroxyphenylacetate,NADH:oxygen oxidoreductase (3-hydroxylating) | 3-Hydroxyphenylacetate + H+ + NADH + O2 => (3,4-dihydroxyphenyl)acetate + H2O + NAD+ | cytosol | 1.14.13.3 | CFSAN00322_RS28650 | -
3,4-dihydroxyphenylacetate 2,3-dioxygenase | (3,4-dihydroxyphenyl)acetate + O2 => 5-Carboxymethyl-2-hydroxymuconate semialdehyde + H+ | cytosol | 1.13.11.15 | CFSAN00322_RS28670 | -
4 carboxy 2 hydroxymuconate 6 semialdehyde dehydrogenase | 5-Carboxymethyl-2-hydroxymuconate semialdehyde + H2O + NAD+ => 5-Carboxymethyl-2-hydroxymuconate + 2 H+ + NADH | cytosol | 1.1.1.312 | CFSAN00322_RS28665 | -
5 carboxymethyl 2 hydroxymuconate delta isomerase | 5-Carboxymethyl-2-hydroxymuconate <=> 5-Carboxy-2-oxohept-3-enedioate | cytosol | 5.3.3.10 | CFSAN00322_RS28675 | -
5 carboxy 2 oxohept 3 enedioate decarboxylation | 5-Carboxy-2-oxohept-3-enedioate + H+ => 2-Hydroxyhepta-2-4-dienedioate + CO2 | cytosol | 4.1.1.68 | CFSAN00322_RS28660 | -
2-hydroxyhepta-2,4-diene-1,7-dioate isomerase | 2-Hydroxyhepta-2-4-dienedioate <=> 2-Oxohept-3-ene-1,7-dioate | cytosol | 4.1.1.68 | CFSAN00322_RS28660 | -
2-oxo-hept-3-ene-1,7-dioate hydratase | 2-Oxohept-3-ene-1,7-dioate + H2O => 2,4-Dihydroxyhept-2-enedioate | cytosol | 4.2.1.- | CFSAN00322_RS28680 | -
2,4-dihydroxyhept-2-ene-1,7-dioic acid aldolase | 2,4-Dihydroxyhept-2-enedioate => Pyruvate + Succinic semialdehyde | cytosol | 4.1.2.52 | CFSAN00322_RS28685 | -
4-hydroxyphenylacetate,nadh[c]:oxygen oxidoreductase (3-hydroxylating) | 4-hydroxyphenylacetate + H+ + NADH + O2 => (3,4-dihydroxyphenyl)acetate + H2O + NAD+ | cytosol | 1.14.13.3 | CFSAN00322_RS28650 | -
Arogenate dehydrogenase (NAD+) | L-Arogenate + NAD+ <=> CO2 + NADH + L-tyrosine | cytosol | 1.3.1.43 | 1182164.3.581_10_23.peg | -
2-iminoacetate synthase | S-Adenosyl-L-methionine + NADPH + L-tyrosine <=> 5-Deoxyadenosine + H+ + Iminoglycine + L-methionine + NADP+ + p-Cresol | cytosol | - | 1182164.3.337.peg | -
Tyrosine Transaminase | 2-Oxoglutarate + L-tyrosine <=> 3-(4-hydroxyphenyl)pyruvate + L-glutamate | cytosol | 2.6.1.1, 2.6.1.5, 2.6.1.57, 2.6.1.9 | 1182164.3.2433_21.peg or 1182164.3.3651_20.peg or 1182164.3.4111_16.peg or 1182164.3.4770_21.peg or 1182164.3.781_21.peg | -
prephenate dehydrogenase | NAD+ + Prephenate => 3-(4-hydroxyphenyl)pyruvate + CO2 + NADH | cytosol | 1.3.1.12 | 1182164.3.581_10_23.peg | -
PrephenateNADP+ oxidoreductase(decarboxylating) | NADP+ + Prephenate => 3-(4-hydroxyphenyl)pyruvate + CO2 + NADPH | cytosol | 1.3.1.13 | CFSAN00322_RS27230 | -